Fatty acid degradation - Shewanella baltica BA175
KEGG pathway sbb00071
Organism: Shewanella baltica BA175 (Prokaryotes > Bacteria > other Gammaproteobacteria > Shewanella)
Genes are placed on KEGG's reference pathway by orthology. The organism may not use every step.
Class: Metabolism > Lipid metabolism

beta-Oxidation (module M00087, complete in this genome)
Step 1: Palmitoyl-CoA => trans-Hexadec-2-enoyl-CoA. Palmitoyl-CoA + FAD <=> trans-Hexadec-2-enoyl-CoA + FADH2 (R01279, EC 1.3.99.-). Catalysed by acyl-CoA dehydrogenase: Sbal175_2293, Sbal175_2356.
Step 2: trans-Hexadec-2-enoyl-CoA <=> (S)-3-Hydroxyhexadecanoyl-CoA. (S)-3-Hydroxyhexadecanoyl-CoA <=> trans-Hexadec-2-enoyl-CoA + H2O (R04738, EC 4.2.1.17). Catalysed by 3-hydroxyacyl-CoA dehydrogenase / enoyl-CoA hydratase / 3-hydroxybutyryl-CoA epimerase: Sbal175_1592; 3-hydroxyacyl-CoA dehydrogenase / enoyl-CoA hydratase / 3-hydroxybutyryl-CoA epimerase / enoyl-CoA isomerase: Sbal175_0020.
Step 3: (S)-3-Hydroxyhexadecanoyl-CoA <=> 3-Oxopalmitoyl-CoA. (S)-3-Hydroxyhexadecanoyl-CoA + NAD+ <=> 3-Oxopalmitoyl-CoA + NADH + H+ (R04737, EC 1.1.1.35). Catalysed by 3-hydroxyacyl-CoA dehydrogenase / enoyl-CoA hydratase / 3-hydroxybutyryl-CoA epimerase: Sbal175_1592; 3-hydroxyacyl-CoA dehydrogenase / enoyl-CoA hydratase / 3-hydroxybutyryl-CoA epimerase / enoyl-CoA isomerase: Sbal175_0020.
Step 4: 3-Oxopalmitoyl-CoA <=> Tetradecanoyl-CoA + Acetyl-CoA. Tetradecanoyl-CoA + Acetyl-CoA <=> CoA + 3-Oxopalmitoyl-CoA (R03991, EC 2.3.1.16). Catalysed by acetyl-CoA acyltransferase: Sbal175_0019, Sbal175_1591.
Step 5: Tetradecanoyl-CoA => trans-Tetradec-2-enoyl-CoA. Tetradecanoyl-CoA + FAD <=> trans-Tetradec-2-enoyl-CoA + FADH2 (R03990, EC 1.3.99.-). Catalysed by acyl-CoA dehydrogenase: Sbal175_2293, Sbal175_2356.
Step 6: trans-Tetradec-2-enoyl-CoA <=> (S)-3-Hydroxytetradecanoyl-CoA. (S)-3-Hydroxytetradecanoyl-CoA <=> trans-Tetradec-2-enoyl-CoA + H2O (R04740, EC 4.2.1.17). Catalysed by 3-hydroxyacyl-CoA dehydrogenase / enoyl-CoA hydratase / 3-hydroxybutyryl-CoA epimerase: Sbal175_1592; 3-hydroxyacyl-CoA dehydrogenase / enoyl-CoA hydratase / 3-hydroxybutyryl-CoA epimerase / enoyl-CoA isomerase: Sbal175_0020.
Step 7: (S)-3-Hydroxytetradecanoyl-CoA <=> 3-Oxotetradecanoyl-CoA. (S)-3-Hydroxytetradecanoyl-CoA + NAD+ <=> 3-Oxotetradecanoyl-CoA + NADH (R04739, EC 1.1.1.35). Catalysed by 3-hydroxyacyl-CoA dehydrogenase / enoyl-CoA hydratase / 3-hydroxybutyryl-CoA epimerase: Sbal175_1592; 3-hydroxyacyl-CoA dehydrogenase / enoyl-CoA hydratase / 3-hydroxybutyryl-CoA epimerase / enoyl-CoA isomerase: Sbal175_0020.
Step 8: 3-Oxotetradecanoyl-CoA <=> Lauroyl-CoA + Acetyl-CoA. Lauroyl-CoA + Acetyl-CoA <=> CoA + 3-Oxotetradecanoyl-CoA (R03858, EC 2.3.1.16). Catalysed by acetyl-CoA acyltransferase: Sbal175_0019, Sbal175_1591.
Step 9: Lauroyl-CoA => 2-trans-Dodecenoyl-CoA. Lauroyl-CoA + FAD <=> 2-trans-Dodecenoyl-CoA + FADH2 (R03857, EC 1.3.99.-). Catalysed by acyl-CoA dehydrogenase: Sbal175_2293, Sbal175_2356.
Step 10: 2-trans-Dodecenoyl-CoA <=> (S)-3-Hydroxydodecanoyl-CoA. (S)-3-Hydroxydodecanoyl-CoA <=> 2-trans-Dodecenoyl-CoA + H2O (R04170, EC 4.2.1.17). Catalysed by 3-hydroxyacyl-CoA dehydrogenase / enoyl-CoA hydratase / 3-hydroxybutyryl-CoA epimerase: Sbal175_1592; 3-hydroxyacyl-CoA dehydrogenase / enoyl-CoA hydratase / 3-hydroxybutyryl-CoA epimerase / enoyl-CoA isomerase: Sbal175_0020.
Step 11: (S)-3-Hydroxydodecanoyl-CoA <=> 3-Oxododecanoyl-CoA. (S)-3-Hydroxydodecanoyl-CoA + NAD+ <=> 3-Oxododecanoyl-CoA + NADH + H+ (R04741, EC 1.1.1.35). Catalysed by 3-hydroxyacyl-CoA dehydrogenase / enoyl-CoA hydratase / 3-hydroxybutyryl-CoA epimerase: Sbal175_1592; 3-hydroxyacyl-CoA dehydrogenase / enoyl-CoA hydratase / 3-hydroxybutyryl-CoA epimerase / enoyl-CoA isomerase: Sbal175_0020.
Step 12: 3-Oxododecanoyl-CoA <=> Decanoyl-CoA + Acetyl-CoA. Decanoyl-CoA + Acetyl-CoA <=> CoA + 3-Oxododecanoyl-CoA (R04742, EC 2.3.1.16). Catalysed by acetyl-CoA acyltransferase: Sbal175_0019, Sbal175_1591.
Step 13: Decanoyl-CoA => trans-Dec-2-enoyl-CoA. Decanoyl-CoA + FAD <=> trans-Dec-2-enoyl-CoA + FADH2 (R04754, EC 1.3.99.-). Catalysed by acyl-CoA dehydrogenase: Sbal175_2293, Sbal175_2356.
Step 14: trans-Dec-2-enoyl-CoA <=> (S)-Hydroxydecanoyl-CoA. (S)-Hydroxydecanoyl-CoA <=> trans-Dec-2-enoyl-CoA + H2O (R04744, EC 4.2.1.17). Catalysed by 3-hydroxyacyl-CoA dehydrogenase / enoyl-CoA hydratase / 3-hydroxybutyryl-CoA epimerase: Sbal175_1592; 3-hydroxyacyl-CoA dehydrogenase / enoyl-CoA hydratase / 3-hydroxybutyryl-CoA epimerase / enoyl-CoA isomerase: Sbal175_0020.
Step 15: (S)-Hydroxydecanoyl-CoA <=> 3-Oxodecanoyl-CoA. Reaction R04743. No gene is listed for this step.
Step 16: 3-Oxodecanoyl-CoA <=> Octanoyl-CoA + Acetyl-CoA. Octanoyl-CoA + Acetyl-CoA <=> CoA + 3-Oxodecanoyl-CoA (R03778, EC 2.3.1.16). Catalysed by acetyl-CoA acyltransferase: Sbal175_0019, Sbal175_1591.
Step 17: Octanoyl-CoA => trans-Oct-2-enoyl-CoA. Octanoyl-CoA + FAD <=> trans-Oct-2-enoyl-CoA + FADH2 (R03777, EC 1.3.99.-). Catalysed by acyl-CoA dehydrogenase: Sbal175_2293, Sbal175_2356.
Step 18: trans-Oct-2-enoyl-CoA <=> (S)-3-Hydroxyoctanoyl-CoA. (S)-3-Hydroxyoctanoyl-CoA <=> trans-Oct-2-enoyl-CoA + H2O (R04746, EC 4.2.1.17). Catalysed by 3-hydroxyacyl-CoA dehydrogenase / enoyl-CoA hydratase / 3-hydroxybutyryl-CoA epimerase: Sbal175_1592; 3-hydroxyacyl-CoA dehydrogenase / enoyl-CoA hydratase / 3-hydroxybutyryl-CoA epimerase / enoyl-CoA isomerase: Sbal175_0020.
Step 19: (S)-3-Hydroxyoctanoyl-CoA <=> 3-Oxooctanoyl-CoA. (S)-3-Hydroxyoctanoyl-CoA + NAD+ <=> 3-Oxooctanoyl-CoA + NADH + H+ (R04745, EC 1.1.1.35). Catalysed by 3-hydroxyacyl-CoA dehydrogenase / enoyl-CoA hydratase / 3-hydroxybutyryl-CoA epimerase: Sbal175_1592; 3-hydroxyacyl-CoA dehydrogenase / enoyl-CoA hydratase / 3-hydroxybutyryl-CoA epimerase / enoyl-CoA isomerase: Sbal175_0020.
Step 20: 3-Oxooctanoyl-CoA <=> Hexanoyl-CoA + Acetyl-CoA. Hexanoyl-CoA + Acetyl-CoA <=> CoA + 3-Oxooctanoyl-CoA (R04747, EC 2.3.1.16). Catalysed by acetyl-CoA acyltransferase: Sbal175_0019, Sbal175_1591.
Step 21: Hexanoyl-CoA => trans-Hex-2-enoyl-CoA. Hexanoyl-CoA + FAD <=> trans-Hex-2-enoyl-CoA + FADH2 (R04751, EC 1.3.99.-). Catalysed by acyl-CoA dehydrogenase: Sbal175_2293, Sbal175_2356.
Step 22: trans-Hex-2-enoyl-CoA <=> (S)-Hydroxyhexanoyl-CoA. (S)-Hydroxyhexanoyl-CoA <=> trans-Hex-2-enoyl-CoA + H2O (R04749, EC 4.2.1.17). Catalysed by 3-hydroxyacyl-CoA dehydrogenase / enoyl-CoA hydratase / 3-hydroxybutyryl-CoA epimerase: Sbal175_1592; 3-hydroxyacyl-CoA dehydrogenase / enoyl-CoA hydratase / 3-hydroxybutyryl-CoA epimerase / enoyl-CoA isomerase: Sbal175_0020.
Step 23: (S)-Hydroxyhexanoyl-CoA <=> 3-Oxohexanoyl-CoA. (S)-Hydroxyhexanoyl-CoA + NAD+ <=> 3-Oxohexanoyl-CoA + NADH + H+ (R04748, EC 1.1.1.35). Catalysed by 3-hydroxyacyl-CoA dehydrogenase / enoyl-CoA hydratase / 3-hydroxybutyryl-CoA epimerase: Sbal175_1592; 3-hydroxyacyl-CoA dehydrogenase / enoyl-CoA hydratase / 3-hydroxybutyryl-CoA epimerase / enoyl-CoA isomerase: Sbal175_0020.
Step 24: 3-Oxohexanoyl-CoA <=> Butanoyl-CoA + Acetyl-CoA. Acetyl-CoA + Butanoyl-CoA <=> CoA + 3-Oxohexanoyl-CoA (R01177, EC 2.3.1.16, 2.3.1.9). Catalysed by acetyl-CoA C-acetyltransferase: Sbal175_2836; acetyl-CoA acyltransferase: Sbal175_0019, Sbal175_1591.
Step 25: Butanoyl-CoA => Crotonoyl-CoA. Butanoyl-CoA + FAD <=> FADH2 + Crotonoyl-CoA (R01175, EC 1.3.99.-). Catalysed by acyl-CoA dehydrogenase: Sbal175_2293, Sbal175_2356.
Step 26: Crotonoyl-CoA <=> (S)-3-Hydroxybutanoyl-CoA. (S)-3-Hydroxybutanoyl-CoA <=> Crotonoyl-CoA + H2O (R03026, EC 4.2.1.17). Catalysed by 3-hydroxyacyl-CoA dehydrogenase / enoyl-CoA hydratase / 3-hydroxybutyryl-CoA epimerase: Sbal175_1592; 3-hydroxyacyl-CoA dehydrogenase / enoyl-CoA hydratase / 3-hydroxybutyryl-CoA epimerase / enoyl-CoA isomerase: Sbal175_0020.
Step 27: (S)-3-Hydroxybutanoyl-CoA <=> Acetoacetyl-CoA. (S)-3-Hydroxybutanoyl-CoA + NAD+ <=> Acetoacetyl-CoA + NADH + H+ (R01975, EC 1.1.1.35). Catalysed by 3-hydroxyacyl-CoA dehydrogenase / enoyl-CoA hydratase / 3-hydroxybutyryl-CoA epimerase: Sbal175_1592; 3-hydroxyacyl-CoA dehydrogenase / enoyl-CoA hydratase / 3-hydroxybutyryl-CoA epimerase / enoyl-CoA isomerase: Sbal175_0020.
Step 28: Acetoacetyl-CoA <=> Acetyl-CoA. 2 Acetyl-CoA <=> CoA + Acetoacetyl-CoA (R00238, EC 2.3.1.16, 2.3.1.9). Catalysed by acetyl-CoA C-acetyltransferase: Sbal175_2836; acetyl-CoA acyltransferase: Sbal175_0019, Sbal175_1591.

Further reactions
  Hexadecanoic acid <=> Palmitoyl-CoA. ATP + Hexadecanoic acid + CoA <=> AMP + Palmitoyl-CoA + Diphosphate (R01280, EC 6.2.1.3). Catalysed by long-chain-fatty-acid---CoA ligase: Sbal175_0083, Sbal175_2490, Sbal175_3309, Sbal175_3894.
  (S)-3-Hydroxybutanoyl-CoA <=> (R)-3-Hydroxybutanoyl-CoA (R03276, EC 5.1.2.3). Catalysed by 3-hydroxyacyl-CoA dehydrogenase / enoyl-CoA hydratase / 3-hydroxybutyryl-CoA epimerase: Sbal175_1592; 3-hydroxyacyl-CoA dehydrogenase / enoyl-CoA hydratase / 3-hydroxybutyryl-CoA epimerase / enoyl-CoA isomerase: Sbal175_0020.
  cis,cis-3,6-Dodecadienoyl-CoA <=> trans,cis-Lauro-2,6-dienoyl-CoA (R04756, EC 5.3.3.8). Catalysed by 3-hydroxyacyl-CoA dehydrogenase / enoyl-CoA hydratase / 3-hydroxybutyryl-CoA epimerase / enoyl-CoA isomerase: Sbal175_0020.
  Primary alcohol <=> Aldehyde. Primary alcohol + NAD+ <=> Aldehyde + NADH + H+ (R00623, EC 1.1.1.1). Catalysed by S-(hydroxymethyl)glutathione dehydrogenase / alcohol dehydrogenase: Sbal175_1961; acetaldehyde dehydrogenase / alcohol dehydrogenase: Sbal175_2431; alcohol dehydrogenase: Sbal175_3015.

Modules complete in this genome
  beta-Oxidation, acyl-CoA synthesis (M00086)
  beta-Oxidation (M00087)
